DNA replication - Corynebacterium ulcerans BR-AD22
KEGG pathway cul03030
Organism: Corynebacterium ulcerans BR-AD22 (Prokaryotes > Bacteria > Actinomycetota > Corynebacterium)
Derived from the reference map by orthology, which does not show that the pathway is active here.
Class: Genetic Information Processing > Replication and repair

Genes
  dnaQ (CULC22_00204): DNA polymerase III epsilon subunit [K02342; EC 2.7.7.7]
  CULC22_00929: hypothetical protein [K02342; EC 2.7.7.7]
  CULC22_00962: hypothetical protein [K02342; EC 2.7.7.7]
  CULC22_01486: hypothetical protein [K02342; EC 2.7.7.7]
  dnaE (CULC22_01493): DNA polymerase III alpha subunit [K02337; EC 2.7.7.7]
  dnaX (CULC22_00192): DNA polymerase III gamma and tau subunit [K02343; EC 2.7.7.7]
  holB1 (CULC22_00273): DNA polymerase III delta' subunit [K02341; EC 2.7.7.7]
  holA (CULC22_01730): DNA polymerase III delta subunit [K02340; EC 2.7.7.7]
  dnaN (CULC22_00002): DNA polymerase III beta subunit [K02338; EC 2.7.7.7]
  dnaB (CULC22_02266): Replicative DNA helicase [K02314; EC 5.6.2.3]
  dnaG (CULC22_01608): DNA primase [K02316; EC 2.7.7.101]
  ssb1 (CULC22_01716): Single-stranded DNA-binding protein [K03111]
  CULC22_01772: hypothetical protein [K03111]
  ssb2 (CULC22_01961): Single-stranded DNA-binding protein [K03111]
  ssb3 (CULC22_02269): Single-stranded DNA-binding protein [K03111]
  CULC22_01590: hypothetical protein [K22316; EC 3.1.26.4, 3.1.3.73]
  rnhB (CULC22_01435): Ribonuclease HII [K03470; EC 3.1.26.4]
  polA (CULC22_00999): DNA polymerase I [K02335; EC 2.7.7.7]
  lig (CULC22_00930): DNA ligase [K01972; EC 6.5.1.2]
